One subsystem of 2014005.0 (lanl/friendlyNets), a genome-scale metabolic model of Bacillus sp. FJAT-44742: 3 reactions and 9 genes.
The model file names no subsystems; reactions are grouped by the subsystem or pathway that their identifiers have in BiGG, VMH, KEGG or MetaCyc, so a group may be only a fragment of its pathway.

- L-Aspartate + H+ => beta-Alanine + CO2 in the cytosol. L-aspartate 1-carboxy-lyase (beta-alanine-forming) (EC 4.1.1.11, 4.1.1.15), encoded by WP_100398575.1.
- NADH + 2 H+ + beta-Alanine <=> 3-Aminopropanal + H2O + NAD in the cytosol. 3-aminopropanal:NAD+ oxidoreductase (EC 1.2.1.-, 1.2.1.19, 1.2.1.3), encoded by WP_100400394.1 or WP_100398758.1 or WP_100398624.1 or WP_100398851.1 or WP_100397955.1 or WP_100397854.1 or WP_269799440.1.
- ATP + beta-Alanine + Pantoate => PPi + AMP + 2 H+ + PAN in the cytosol. (R)-Pantoate:beta-alanine ligase (AMP-forming) (EC 6.3.2.1), encoded by WP_100398574.1.

Genes: WP_100398575.1, WP_100400394.1, WP_100398758.1, WP_100398624.1, WP_100398851.1, WP_100397955.1, WP_100397854.1, WP_269799440.1, WP_100398574.1

Subsystem: beta-Alanine metabolism